One subsystem of Path2Models BMID000000140560, a genome-scale metabolic model of Geobacillus thermoleovorans CCB_US3_UF5: 7 reactions and 7 genes.
The model assigns no subsystems; reactions are grouped by the KEGG pathway of their KEGG reaction, so a group may be only a fragment of its pathway. Arrows are two-way because the pipeline did not curate directions.

1. D-glyceraldehyde-3-phosphate aldose-ketose-isomerase, EC 5.3.1.1
   glycerone phosphate ⇌ D-glyceraldehyde 3-phosphate  (intracellular)
   Genes: GTCCBUS3UF5_34220 or MetaCyc_GJY8_3502_MONOMER

2. 1D-myo-Inositol 4-phosphate phosphohydrolase, EC 3.1.3.25
   H2O + 1D-myo-inositol 4-phosphate(2-) ⇌ myo-inositol + phosphate  (intracellular)
   Genes: GTCCBUS3UF5_12470

3. 1D-myo-Inositol 3-phosphate phosphohydrolase, EC 3.1.3.25
   H2O + 1D-myo-inositol 3-phosphate(2-) ⇌ myo-inositol + phosphate  (intracellular)
   Genes: GTCCBUS3UF5_12470 or MetaCyc_GJY8_1302_MONOMER

4. 1D-myo-Inositol 1-phosphate phosphohydrolase, EC 3.1.3.25
   H2O + 1D-myo-inositol 1-phosphate(2-) ⇌ myo-inositol + phosphate  (intracellular)
   Genes: GTCCBUS3UF5_12470 or MetaCyc_GJY8_1302_MONOMER

5. 1D-myo-inositol-3-phosphate lyase (isomerizing), EC 5.5.1.4
   beta-D-glucose 6-phosphate(2-) ⇌ 1D-myo-inositol 3-phosphate(2-)  (intracellular)

6. 3-Oxopropanoate:NAD+ oxidoreductase (decarboxylating, CoA-acetylating), EC 1.2.1.-, 1.2.1.18, 1.2.1.27
   CoA + 3-oxopropanoate + NAD(+) ⇌ NADH(2-) + CO(2) + acetyl-CoA(4-)  (intracellular)
   Genes: GTCCBUS3UF5_16590 or GTCCBUS3UF5_22510 or MetaCyc_GJY8_1713_MONOMER

7. 3-Oxopropanoate:NADP+ oxidoreductase (decarboxylating, CoA-acetylating), EC 1.2.1.-, 1.2.1.18
   CO(2) + acetyl-CoA(4-) + NADPH ⇌ CoA + 3-oxopropanoate + NADP(+)  (intracellular)
   Genes: GTCCBUS3UF5_16590 or GTCCBUS3UF5_22510

Genes: GTCCBUS3UF5_34220, MetaCyc_GJY8_3502_MONOMER, GTCCBUS3UF5_16590, GTCCBUS3UF5_22510, MetaCyc_GJY8_1713_MONOMER, GTCCBUS3UF5_12470, MetaCyc_GJY8_1302_MONOMER

Subsystem: Inositol phosphate metabolism